A KEGG organism pathway
Organism: Staphylococcus aureus subsp. aureus ST228/10497 (MRSA) (Prokaryotes > Bacteria > Bacilli > Staphylococcus)
Genes are placed on KEGG's reference pathway by orthology. The organism may not use every step.

Reaction sequence 1 (genes listed for only part of it):
1. Acetyl-CoA => Malonyl-CoA. ATP + Acetyl-CoA + HCO3- <=> ADP + Orthophosphate + Malonyl-CoA (R00742, EC 6.4.1.2). Catalysed by acetyl-CoA carboxylase, biotin carboxylase subunit: accC (SAI2T2_1011100), accC_1 (SAI2T2_1011690); acetyl-CoA carboxylase carboxyl transferase subunit alpha: accA (SAI2T2_1012410); acetyl-CoA carboxylase carboxyl transferase subunit beta: accD (SAI2T2_1012420); acetyl-CoA carboxylase biotin carboxyl carrier protein: accB (SAI2T2_1011110).
2. Malonyl-CoA => Malonyl-[acyl-carrier protein]. Malonyl-CoA + Acyl-carrier protein <=> CoA + Malonyl-[acyl-carrier protein] (R01626, EC 2.3.1.39). Catalysed by [acyl-carrier-protein] S-malonyltransferase: fabD (SAI2T2_1008790).
3. From the substrate of step 1: Acetyl-CoA => Acetyl-[acyl-carrier protein]. Reaction R01624. No gene is listed for this step.
4. Acetyl-[acyl-carrier protein] + Malonyl-[acyl-carrier protein] => Acetoacetyl-[acp]. Acetyl-[acyl-carrier protein] + Malonyl-[acyl-carrier protein] <=> Acetoacetyl-[acp] + CO2 + Acyl-carrier protein (R04355, EC 2.3.1.179). Catalysed by 3-oxoacyl-[acyl-carrier-protein] synthase II: SAI2T2_1006920.
- Alternative to steps 3-4: Acetyl-CoA + Malonyl-[acyl-carrier protein] => Acetoacetyl-[acp]. Acetyl-CoA + Malonyl-[acyl-carrier protein] <=> Acetoacetyl-[acp] + CoA + CO2 (R10707, EC 2.3.1.180). Catalysed by 3-oxoacyl-[acyl-carrier-protein] synthase III: fabH (SAI2T2_1006910).

Further reactions:
- Acetoacetyl-[acp] => (3R)-3-Hydroxybutanoyl-[acyl-carrier protein]. (3R)-3-Hydroxybutanoyl-[acyl-carrier protein] + NADP+ <=> Acetoacetyl-[acp] + NADPH + H+ (R04533, EC 1.1.1.100). Catalysed by 3-oxoacyl-[acyl-carrier protein] reductase: fabG (SAI2T2_1008800), SAI2T2_1009220.
- But-2-enoyl-[acyl-carrier protein] => Butyryl-[acp]. Butyryl-[acp] + NAD+ <=> But-2-enoyl-[acyl-carrier protein] + NADH + H+ (R04429, EC 1.3.1.9). Catalysed by enoyl-[acyl-carrier protein] reductase I: fabI (SAI2T2_1007150).
- But-2-enoyl-[acyl-carrier protein] => Butyryl-[acp]. Butyryl-[acp] + NADP+ <=> But-2-enoyl-[acyl-carrier protein] + NADPH + H+ (R04430, EC 1.3.1.10). Catalysed by enoyl-[acyl-carrier protein] reductase I: fabI.
- Butyryl-[acp] + Malonyl-[acyl-carrier protein] => 3-Oxohexanoyl-[acp]. Butyryl-[acp] + Malonyl-[acyl-carrier protein] <=> 3-Oxohexanoyl-[acp] + CO2 + Acyl-carrier protein (R04952, EC 2.3.1.179). Catalysed by 3-oxoacyl-[acyl-carrier-protein] synthase II: SAI2T2_1006920.
- 3-Oxohexanoyl-[acp] => (3R)-3-Hydroxyhexanoyl-[acyl-carrier protein]. (3R)-3-Hydroxyhexanoyl-[acyl-carrier protein] + NADP+ <=> 3-Oxohexanoyl-[acp] + NADPH + H+ (R04953, EC 1.1.1.100). Catalysed by 3-oxoacyl-[acyl-carrier protein] reductase: fabG, SAI2T2_1009220.
- trans-Hex-2-enoyl-[acp] => Hexanoyl-[acp]. Hexanoyl-[acp] + NAD+ <=> trans-Hex-2-enoyl-[acp] + NADH + H+ (R04955, EC 1.3.1.9). Catalysed by enoyl-[acyl-carrier protein] reductase I: fabI.
- trans-Hex-2-enoyl-[acp] => Hexanoyl-[acp]. Hexanoyl-[acp] + NADP+ <=> trans-Hex-2-enoyl-[acp] + NADPH + H+ (R04956, EC 1.3.1.10). Catalysed by enoyl-[acyl-carrier protein] reductase I: fabI.
- Hexanoyl-[acp] + Malonyl-[acyl-carrier protein] => 3-Oxooctanoyl-[acp]. Hexanoyl-[acp] + Malonyl-[acyl-carrier protein] <=> 3-Oxooctanoyl-[acp] + CO2 + Acyl-carrier protein (R04957, EC 2.3.1.179). Catalysed by 3-oxoacyl-[acyl-carrier-protein] synthase II: SAI2T2_1006920.
- 3-Oxooctanoyl-[acp] => (3R)-3-Hydroxyoctanoyl-[acyl-carrier protein]. (3R)-3-Hydroxyoctanoyl-[acyl-carrier protein] + NADP+ <=> 3-Oxooctanoyl-[acp] + NADPH + H+ (R04536, EC 1.1.1.100). Catalysed by 3-oxoacyl-[acyl-carrier protein] reductase: fabG, SAI2T2_1009220.
- trans-Oct-2-enoyl-[acp] => Octanoyl-[acp]. Octanoyl-[acp] + NAD+ <=> trans-Oct-2-enoyl-[acp] + NADH + H+ (R04958, EC 1.3.1.9). Catalysed by enoyl-[acyl-carrier protein] reductase I: fabI.
- trans-Oct-2-enoyl-[acp] => Octanoyl-[acp]. Octanoyl-[acp] + NADP+ <=> trans-Oct-2-enoyl-[acp] + NADPH + H+ (R04959, EC 1.3.1.10). Catalysed by enoyl-[acyl-carrier protein] reductase I: fabI.
- Octanoyl-[acp] + Malonyl-[acyl-carrier protein] => 3-Oxodecanoyl-[acp]. Octanoyl-[acp] + Malonyl-[acyl-carrier protein] <=> 3-Oxodecanoyl-[acp] + CO2 + Acyl-carrier protein (R04960, EC 2.3.1.179). Catalysed by 3-oxoacyl-[acyl-carrier-protein] synthase II: SAI2T2_1006920.
- 3-Oxodecanoyl-[acp] => (3R)-3-Hydroxydecanoyl-[acyl-carrier protein]. (3R)-3-Hydroxydecanoyl-[acyl-carrier protein] + NADP+ <=> 3-Oxodecanoyl-[acp] + NADPH (R04534, EC 1.1.1.100). Catalysed by 3-oxoacyl-[acyl-carrier protein] reductase: fabG, SAI2T2_1009220.
- trans-Dec-2-enoyl-[acp] => Decanoyl-[acp]. Decanoyl-[acp] + NAD+ <=> trans-Dec-2-enoyl-[acp] + NADH + H+ (R04961, EC 1.3.1.9). Catalysed by enoyl-[acyl-carrier protein] reductase I: fabI.
- trans-Dec-2-enoyl-[acp] => Decanoyl-[acp]. Decanoyl-[acp] + NADP+ <=> trans-Dec-2-enoyl-[acp] + NADPH + H+ (R04962, EC 1.3.1.10). Catalysed by enoyl-[acyl-carrier protein] reductase I: fabI.
- Decanoyl-[acp] + Malonyl-[acyl-carrier protein] => 3-Oxododecanoyl-[acp]. Decanoyl-[acp] + Malonyl-[acyl-carrier protein] <=> 3-Oxododecanoyl-[acp] + CO2 + Acyl-carrier protein (R04963, EC 2.3.1.179). Catalysed by 3-oxoacyl-[acyl-carrier-protein] synthase II: SAI2T2_1006920.
- 3-Oxododecanoyl-[acp] => (3R)-3-Hydroxydodecanoyl-[acyl-carrier protein]. (3R)-3-Hydroxydodecanoyl-[acyl-carrier protein] + NADP+ <=> 3-Oxododecanoyl-[acp] + NADPH + H+ (R04964, EC 1.1.1.100). Catalysed by 3-oxoacyl-[acyl-carrier protein] reductase: fabG, SAI2T2_1009220.
- trans-Dodec-2-enoyl-[acp] => Dodecanoyl-[acyl-carrier protein]. Dodecanoyl-[acyl-carrier protein] + NAD+ <=> trans-Dodec-2-enoyl-[acp] + NADH + H+ (R04724, EC 1.3.1.9). Catalysed by enoyl-[acyl-carrier protein] reductase I: fabI.
- trans-Dodec-2-enoyl-[acp] => Dodecanoyl-[acyl-carrier protein]. Dodecanoyl-[acyl-carrier protein] + NADP+ <=> trans-Dodec-2-enoyl-[acp] + NADPH + H+ (R04725, EC 1.3.1.10). Catalysed by enoyl-[acyl-carrier protein] reductase I: fabI.
- Dodecanoyl-[acyl-carrier protein] + Malonyl-[acyl-carrier protein] => 3-Oxotetradecanoyl-[acp]. Dodecanoyl-[acyl-carrier protein] + Malonyl-[acyl-carrier protein] <=> 3-Oxotetradecanoyl-[acp] + CO2 + Acyl-carrier protein (R04726, EC 2.3.1.179). Catalysed by 3-oxoacyl-[acyl-carrier-protein] synthase II: SAI2T2_1006920.
- 3-Oxotetradecanoyl-[acp] => (3R)-3-Hydroxytetradecanoyl-[acyl-carrier protein]. (3R)-3-Hydroxytetradecanoyl-[acyl-carrier protein] + NADP+ <=> 3-Oxotetradecanoyl-[acp] + NADPH + H+ (R04566, EC 1.1.1.100). Catalysed by 3-oxoacyl-[acyl-carrier protein] reductase: fabG, SAI2T2_1009220.
- trans-Tetradec-2-enoyl-[acp] => Tetradecanoyl-[acp]. Tetradecanoyl-[acp] + NAD+ <=> trans-Tetradec-2-enoyl-[acp] + NADH + H+ (R04966, EC 1.3.1.9). Catalysed by enoyl-[acyl-carrier protein] reductase I: fabI.
- trans-Tetradec-2-enoyl-[acp] => Tetradecanoyl-[acp]. Tetradecanoyl-[acp] + NADP+ <=> trans-Tetradec-2-enoyl-[acp] + NADPH + H+ (R04967, EC 1.3.1.10). Catalysed by enoyl-[acyl-carrier protein] reductase I: fabI.
- Tetradecanoyl-[acp] + Malonyl-[acyl-carrier protein] => 3-Oxohexadecanoyl-[acp]. Tetradecanoyl-[acp] + Malonyl-[acyl-carrier protein] <=> 3-Oxohexadecanoyl-[acp] + CO2 + Acyl-carrier protein (R04968, EC 2.3.1.179). Catalysed by 3-oxoacyl-[acyl-carrier-protein] synthase II: SAI2T2_1006920.
- 3-Oxohexadecanoyl-[acp] => (3R)-3-Hydroxypalmitoyl-[acyl-carrier protein]. (3R)-3-Hydroxypalmitoyl-[acyl-carrier protein] + NADP+ <=> 3-Oxohexadecanoyl-[acp] + NADPH + H+ (R04543, EC 1.1.1.100). Catalysed by 3-oxoacyl-[acyl-carrier protein] reductase: fabG, SAI2T2_1009220.
- trans-Hexadec-2-enoyl-[acp] => Hexadecanoyl-[acp]. Hexadecanoyl-[acp] + NAD+ <=> trans-Hexadec-2-enoyl-[acp] + NADH + H+ (R04969, EC 1.3.1.9). Catalysed by enoyl-[acyl-carrier protein] reductase I: fabI.
- trans-Hexadec-2-enoyl-[acp] => Hexadecanoyl-[acp]. Hexadecanoyl-[acp] + NADP+ <=> trans-Hexadec-2-enoyl-[acp] + NADPH + H+ (R04970, EC 1.3.1.10). Catalysed by enoyl-[acyl-carrier protein] reductase I: fabI.
- (S)-3-Hydroxyhexadecanoyl-CoA <=> 3-Oxopalmitoyl-CoA. (S)-3-Hydroxyhexadecanoyl-CoA + NAD+ <=> 3-Oxopalmitoyl-CoA + NADH + H+ (R04737, EC 1.1.1.35). Catalysed by 3-hydroxyacyl-CoA dehydrogenase: SAI2T2_1001770.
- 3-Oxopalmitoyl-CoA <=> Tetradecanoyl-CoA + Acetyl-CoA. Tetradecanoyl-CoA + Acetyl-CoA <=> CoA + 3-Oxopalmitoyl-CoA (R03991, EC 2.3.1.16). Catalysed by acetyl-CoA acyltransferase: SAI2T2_1001760.
- (S)-3-Hydroxytetradecanoyl-CoA <=> 3-Oxotetradecanoyl-CoA. (S)-3-Hydroxytetradecanoyl-CoA + NAD+ <=> 3-Oxotetradecanoyl-CoA + NADH (R04739, EC 1.1.1.35). Catalysed by 3-hydroxyacyl-CoA dehydrogenase: SAI2T2_1001770.
- 3-Oxotetradecanoyl-CoA <=> Lauroyl-CoA + Acetyl-CoA. Lauroyl-CoA + Acetyl-CoA <=> CoA + 3-Oxotetradecanoyl-CoA (R03858, EC 2.3.1.16). Catalysed by acetyl-CoA acyltransferase: SAI2T2_1001760.
- (S)-3-Hydroxydodecanoyl-CoA <=> 3-Oxododecanoyl-CoA. (S)-3-Hydroxydodecanoyl-CoA + NAD+ <=> 3-Oxododecanoyl-CoA + NADH + H+ (R04741, EC 1.1.1.35). Catalysed by 3-hydroxyacyl-CoA dehydrogenase: SAI2T2_1001770.
- 3-Oxododecanoyl-CoA <=> Decanoyl-CoA + Acetyl-CoA. Decanoyl-CoA + Acetyl-CoA <=> CoA + 3-Oxododecanoyl-CoA (R04742, EC 2.3.1.16). Catalysed by acetyl-CoA acyltransferase: SAI2T2_1001760.
- (S)-Hydroxydecanoyl-CoA <=> 3-Oxodecanoyl-CoA. (S)-Hydroxydecanoyl-CoA + NAD+ <=> 3-Oxodecanoyl-CoA + NADH + H+ (R04743, EC 1.1.1.35). Catalysed by 3-hydroxyacyl-CoA dehydrogenase: SAI2T2_1001770.
- 3-Oxodecanoyl-CoA <=> Octanoyl-CoA + Acetyl-CoA. Octanoyl-CoA + Acetyl-CoA <=> CoA + 3-Oxodecanoyl-CoA (R03778, EC 2.3.1.16). Catalysed by acetyl-CoA acyltransferase: SAI2T2_1001760.
- (S)-3-Hydroxyoctanoyl-CoA <=> 3-Oxooctanoyl-CoA. (S)-3-Hydroxyoctanoyl-CoA + NAD+ <=> 3-Oxooctanoyl-CoA + NADH + H+ (R04745, EC 1.1.1.35). Catalysed by 3-hydroxyacyl-CoA dehydrogenase: SAI2T2_1001770.
- 3-Oxooctanoyl-CoA <=> Hexanoyl-CoA + Acetyl-CoA. Hexanoyl-CoA + Acetyl-CoA <=> CoA + 3-Oxooctanoyl-CoA (R04747, EC 2.3.1.16). Catalysed by acetyl-CoA acyltransferase: SAI2T2_1001760.
- (S)-Hydroxyhexanoyl-CoA <=> 3-Oxohexanoyl-CoA. (S)-Hydroxyhexanoyl-CoA + NAD+ <=> 3-Oxohexanoyl-CoA + NADH + H+ (R04748, EC 1.1.1.35). Catalysed by 3-hydroxyacyl-CoA dehydrogenase: SAI2T2_1001770.
- 3-Oxohexanoyl-CoA <=> Butanoyl-CoA + Acetyl-CoA. Acetyl-CoA + Butanoyl-CoA <=> CoA + 3-Oxohexanoyl-CoA (R01177, EC 2.3.1.16, 2.3.1.9). Catalysed by acetyl-CoA C-acetyltransferase: SAI2T2_1002720, SAI2T2_1004470; acetyl-CoA acyltransferase: SAI2T2_1001760.
- (S)-3-Hydroxybutanoyl-CoA <=> Acetoacetyl-CoA. (S)-3-Hydroxybutanoyl-CoA + NAD+ <=> Acetoacetyl-CoA + NADH + H+ (R01975, EC 1.1.1.35). Catalysed by 3-hydroxyacyl-CoA dehydrogenase: SAI2T2_1001770.
- Acetoacetyl-CoA <=> Acetyl-CoA. 2 Acetyl-CoA <=> CoA + Acetoacetyl-CoA (R00238, EC 2.3.1.16, 2.3.1.9). Catalysed by acetyl-CoA C-acetyltransferase: SAI2T2_1002720, SAI2T2_1004470; acetyl-CoA acyltransferase: SAI2T2_1001760.
- Hexadecanoic acid => Palmitoyl-CoA. ATP + Hexadecanoic acid + CoA <=> AMP + Palmitoyl-CoA + Diphosphate (R01280, EC 6.2.1.3). Catalysed by long-chain-fatty-acid---CoA ligase: SAI2T2_1001790.
- Hexadecanoyl-[acp] => 3-Oxostearoyl-[acp]. Hexadecanoyl-[acp] + Malonyl-[acyl-carrier protein] <=> 3-Oxostearoyl-[acp] + Acyl-carrier protein + CO2 (R07762, EC 2.3.1.179). Catalysed by 3-oxoacyl-[acyl-carrier-protein] synthase II: SAI2T2_1006920.
- 3-Oxostearoyl-[acp] => (3R)-3-Hydroxyoctadecanoyl-[acyl-carrier protein]. 3-Oxostearoyl-[acp] + NADPH + H+ <=> (3R)-3-Hydroxyoctadecanoyl-[acyl-carrier protein] + NADP+ (R07763, EC 1.1.1.100). Catalysed by 3-oxoacyl-[acyl-carrier protein] reductase: fabG, SAI2T2_1009220.
- (2E)-Octadecenoyl-[acp] => Octadecanoyl-[acyl-carrier protein]. (2E)-Octadecenoyl-[acp] + NADH + H+ <=> Octadecanoyl-[acyl-carrier protein] + NAD+ (R07765, EC 1.3.1.9). Catalysed by enoyl-[acyl-carrier protein] reductase I: fabI.

Name of this pathway: Fatty acid metabolism - Staphylococcus aureus subsp. aureus ST228/10497 (MRSA)
KEGG pathway sauj01212
Class: Pathway map

Modules complete in this genome:
- beta-Oxidation, acyl-CoA synthesis (M00086)
- Fatty acid biosynthesis, initiation (M00082)
